Organism: Campylobacter hominis ATCC BAA-381
Category: Metabolite Pathway / Metabolic
Propagated by homology from SMP0001904

Description
The pathway starts with trans-cinnamate interacting with a hydrogen ion, an oxygen molecule, and a NADH through a cinnamate dioxygenase resulting in a NAD and a cis-3-(3-Carboxyethenyl)-3,5-cyclohexadiene-1,2-diol which then interact together through a 2,3-dihydroxy-2,3-dihydrophenylpropionate dehydrogenase resulting in the release of a hydrogen ion, an NADH molecule and a 2,3 dihydroxy-trans-cinnamate. The second way by which the 2,3 dihydroxy-trans-cinnamate is acquired is through a 3-hydroxy-trans-cinnamate interacting with a hydrogen ion, a NADH and an oxygen molecule through a 3-(3-hydroxyphenyl)propionate 2-hydroxylase resulting in the release of a NAD molecule, a water molecule and a 2,3-dihydroxy-trans-cinnamate. The compound 2,3 dihydroxy-trans-cinnamate then interacts with an oxygen molecule through a 2,3-dihydroxyphenylpropionate 1,2-dioxygenase resulting in a hydrogen ion and a 2-hydroxy-6-oxonona-2,4,7-triene-1,9-dioate. The latter compound then interacts with a water molecule through a 2-hydroxy-6-oxononatrienedioate hydrolase resulting in a release of a hydrogen ion, a fumarate molecule and (2Z)-2-hydroxypenta-2,4-dienoate. The latter compound reacts spontaneously to isomerize into a 2-oxopent-4-enoate. This compound is then hydrated through a 2-oxopent-4-enoate hydratase resulting in a 4-hydroxy-2-oxopentanoate. This compound then interacts with a 4-hydroxy-2-ketovalerate aldolase resulting in the release of a pyruvate, and an acetaldehyde. The acetaldehyde then interacts with a coenzyme A and a NAD molecule through a acetaldehyde dehydrogenase resulting in a hydrogen ion, a NADH and an acetyl-coa which can be incorporated into the TCA cycle

Pathway: 2-Oxopent-4-enoate Metabolism (SMP0461122)